Liners_draftGEM_v4 (V-Varga/Vaginomics__GEMs_MCMM): Glycerophospholipid metabolism
Organism: an organism or community that the file does not name
11 reactions and 17 genes.

1. ATP 1 2 diacylglycerol 3 phosphotransferase (R02240), EC 2.7.1.107
   ATP + 1 2 Diacyl sn glycerol ⇌ ADP + Phosphatidate  (system)
   Genes: GYK47_00510 or Liners_WP_006731235.1
   Rhea 10275; KEGG R02240
   Note: Included by getKEGGModelForOrganism (without HMMs)

2. CTP phosphatidate cytidyltransferase (R01799), EC 2.7.7.41
   CTP + Phosphatidate ⇌ Diphosphate + CDP_diacylglycerol  (system)
   Genes: GYK47_02665 or Liners_WP_006730922.1
   Rhea 16232; KEGG R01799
   Note: Included by getKEGGModelForOrganism (without HMMs)

3. CDP diacylglycerol sn glycerol 3 phosphate 3 phosphatidyltransferase (R01801), EC 2.7.8.5
   sn Glycerol 3 phosphate + CDP_diacylglycerol ⇌ CMP + Phosphatidylglycerophosphate  (system)
   Genes: GYK47_00150 or Liners_WP_164785880.1
   Rhea 12596; KEGG R01801
   Note: Included by getKEGGModelForOrganism (without HMMs)

4. acyl CoA 1 acyl sn glycerol 3 phosphate 2 O acyltransferase (R02241), EC 2.3.1.51
   CoA + Phosphatidate ⇌ Acyl_CoA + 1 Acyl sn glycerol 3 phosphate  (system)
   Genes: GYK47_02700
   Rhea 19712; KEGG R02241
   Note: Included by getKEGGModelForOrganism (without HMMs)

5. acyl phosphoate sn glycerol 3 phosphate acyltransferase (R12241_EXP_1), EC 2.3.1.275
   sn Glycerol 3 phosphate + Acyl_phosphate ⇌ Orthophosphate + 1 Acyl sn glycerol 3 phosphate  (system)
   Genes: GYK47_02095 or GYK47_04945 or Liners_WP_006732148.1
   KEGG R12241
   Note: Included by getKEGGModelForOrganism (without HMMs)

6. cardiolipin synthase (R07390), EC 2.7.8.-
   2 Phosphatidylglycerol ⇌ Glycerol + Cardiolipin  (system)
   Genes: GYK47_05655 or Liners_WP_164785977.1
   Rhea 31454; KEGG R07390
   Note: Included by getKEGGModelForOrganism (without HMMs)

7. sn Glycero 3 phosphocholine glycerophosphohydrolase (R01030), EC 3.1.4.2, 3.1.4.46
   H2O + sn Glycero 3 phosphocholine → sn Glycerol 3 phosphate + Choline  (system)
   Genes: Liners_WP_006728843.1
   Rhea 16064; KEGG R01030
   Note: Included by getKEGGModelForOrganism (using HMMs)

8. sn Glycerol 3 phosphate NAD 2 oxidoreductase (R00842), EC 1.1.1.8, 1.1.1.94
   NAD + sn Glycerol 3 phosphate ⇌ NADH + H + Glycerone_phosphate  (system)
   Genes: GYK47_00215 or Liners_WP_006732904.1
   Rhea 11095; KEGG R00842
   Note: Included by getKEGGModelForOrganism (without HMMs)

9. sn Glycerol 3 phosphate NADP 2 oxidoreductase (R00844), EC 1.1.1.94
   NADP + sn Glycerol 3 phosphate ⇌ NADPH + H + Glycerone_phosphate  (system)
   Genes: GYK47_00215 or Liners_WP_006732904.1
   Rhea 11099; KEGG R00844
   Note: Included by getKEGGModelForOrganism (without HMMs)

10. CTP sn glycerol 3 phosphate cytidylyltransferase (R00856), EC 2.7.7.39
   CTP + sn Glycerol 3 phosphate → Diphosphate + CDP_glycerol  (system)
   Genes: GYK47_00415 or Liners_WP_006730627.1
   Rhea 13364; KEGG R00856
   Note: Included by getKEGGModelForOrganism (without HMMs)

11. sn Glycero 3 phosphoethanolamine glycerophosphohydrolase (R01470), EC 3.1.4.2, 3.1.4.46
   H2O + sn Glycero 3 phosphoethanolamine → sn Glycerol 3 phosphate + Ethanolamine  (system)
   Genes: Liners_WP_006728843.1
   Rhea 29322; KEGG R01470
   Note: Included by getKEGGModelForOrganism (using HMMs)